AGORA 1.03 Morganella morganii subsp. morganii KT: Heme synthesis
Organism: Morganella morganii subsp. morganii KT
9 reactions and 9 genes.

1. Ferrochelatase, Cytosol
   Fe2+ + Protoporphyrin => 2 proton + Protoheme  (cytosol)
   Genes: g.24411.CDS.1136

2. Heme O synthase, EC 2.5.1.-
   Farnesyl diphosphate + Water + Protoheme => Heme O + Diphosphate  (cytosol)
   Genes: g.24411.CDS.1842

3. glutamate-1-semialdehyde aminotransferase, EC 5.4.3.8
   L-Glutamate 1-semialdehyde <=> 5-Amino-4-oxopentanoate  (cytosol)
   Genes: g.24411.CDS.1993

4. Porphobilinogen Synthase, EC 4.2.1.24
   2 5-Amino-4-oxopentanoate => 2 Water + proton + Porphobilinogen  (cytosol)
   Genes: g.24411.CDS.2160

5. Hydroxymethylbilane Synthase, EC 2.5.1.61, 4.3.1.8
   Water + 4 Porphobilinogen => Hydroxymethylbilane + 4 Ammonium  (cytosol)
   Genes: g.24411.CDS.39

6. Uroporphyrinogen-Iii Synthase, EC 4.2.1.75
   Hydroxymethylbilane => Water + Uroporphyrinogen III  (cytosol)
   Genes: g.24411.CDS.114 or g.24411.CDS.3129

7. Uroporphyrinogen Decarboxylase (Uroporphyrinogen Iii), EC 4.1.1.37
   4 proton + Uroporphyrinogen III => 4 carbon dioxide + Coproporphyrinogen III  (cytosol)
   Genes: g.24411.CDS.3444

8. Coproporphyrinogen Oxidase (O2 Required), EC 1.3.3.3
   Coproporphyrinogen III + 2 proton + O2 => 2 carbon dioxide + 2 Water + Protoporphyrinogen IX  (cytosol)
   Genes: g.24411.CDS.1025

9. uroporphyrinogen decarboxylase (uroporphyrinogen I)
   UroporphyrinogenI + 4 proton => 4 carbon dioxide + Coproporphyrinogen I  (cytosol)
   Genes: g.24411.CDS.3444